Nicotinate and nicotinamide metabolism in Bacteroides thetaiotaomicron (strain ATCC 29148 / DSM 2079 / NCTC 10582 / E50 / VPI-5482)
Subsystem of Path2Models BMID000000141726, a genome-scale metabolic model of Bacteroides thetaiotaomicron (strain ATCC 29148 / DSM 2079 / NCTC 10582 / E50 / VPI-5482). It holds 23 reactions and 21 genes.
The model assigns no subsystems; reactions are grouped by the KEGG pathway of their KEGG reaction, so a group may be only a fragment of its pathway. Arrows are two-way because the pipeline did not curate directions.

- H(+) + hydrogen peroxide + Iminoaspartate ⇌ dioxygen + L-aspartate(1-) in the intracellular. L-aspartate:oxygen oxidoreductase (EC 1.4.3.16), encoded by BT_3184 or MetaCyc_GJXV_3248_MONOMER. KEGG R00481.
- H(+) + H(+) + Iminoaspartate + NADPH ⇌ L-aspartate(1-) + NADP(+) in the intracellular. L-aspartate:NADP+ oxidoreductase (deaminating) (EC 1.4.1.21), encoded by BT_3184. KEGG R07407.
- H(+) + H(+) + NADH(2-) + Iminoaspartate ⇌ L-aspartate(1-) + NAD(+) in the intracellular. L-aspartate:NAD+ oxidoreductase (deaminating) (EC 1.4.1.21), encoded by BT_3184. KEGG R07410.
- H2O + ATP + deamido-NAD(2-) + L-glutamine zwitterion ⇌ H(+) + diphosphate(3-) + AMP + NAD(+) + L-glutamate in the intracellular. Deamido-NAD+:L-glutamine amido-ligase (AMP-forming) (EC 6.3.1.5, 6.3.5.1), encoded by BT_0205 or MetaCyc_GJXV_206_MONOMER. KEGG R00257.
- H2O + NAD(+) ⇌ 2 H(+) + AMP + beta-nicotinamide D-ribonucleotide in the intracellular. NAD+ phosphohydrolase (EC 3.6.1.22, 3.6.1.9, 6.5.1.2), encoded by BT_1544 or MetaCyc_GJXV_1573_MONOMER. KEGG R00103.
- H(+) + ATP + beta-nicotinamide D-ribonucleotide ⇌ diphosphate(3-) + NAD(+) in the intracellular. ATP:nicotinamide-nucleotide adenylyltransferase (EC 2.7.7.1, 2.7.7.18), encoded by BT_2011. KEGG R00137.
- H(+) + NADP(+) + ADP ⇌ ATP + NAD(+) in the intracellular. ATP:NAD+ 2'-phosphotransferase (EC 2.7.1.23), encoded by BT_3917 or MetaCyc_GJXV_3993_MONOMER. KEGG R00104.
- H(+) + diphosphate(3-) + AMP + NAD(+) ⇌ NH4(+) + ATP + deamido-NAD(2-) in the intracellular. deamido-NAD+:ammonia ligase (AMP-forming) (EC 6.3.1.5, 6.3.5.1), encoded by BT_0205 or MetaCyc_GJXV_206_MONOMER. KEGG R00189.
- H2O + deamido-NAD(2-) ⇌ 2 H(+) + AMP + nicotinate beta-D-ribonucleotide in the intracellular. Deamino-NAD+ nucleotidohydrolase (EC 3.6.1.22, 3.6.1.9), encoded by BT_1544. KEGG R03004.
- 2 H(+) + 5-phosphoribosyl diphosphate + quinolinate(2-) ⇌ diphosphate(3-) + CO(2) + nicotinate beta-D-ribonucleotide in the intracellular. Nicotinate-nucleotide:pyrophosphate phosphoribosyltransferase (carboxylating) (EC 2.4.2.19), encoded by BT_1560 or MetaCyc_GJXV_1589_MONOMER. KEGG R03348.
- nicotinate beta-D-ribonucleotide + H2O ⇌ beta-D-ribosylnicotinate + phosphate in the intracellular. Nicotinate D-ribonucleotide phosphohydrolase (EC 3.1.3.5), encoded by BT_4003. KEGG R03346.
- H(+) + nicotinate + alpha-D-ribose 1-phosphate(2-) ⇌ beta-D-ribosylnicotinate + phosphate in the intracellular. Nicotinate D-ribonucleoside:orthophosphate ribosyltransferase (EC 2.4.2.1), encoded by BT_1881. KEGG R02295.
- H(+) + nicotinate beta-D-ribonucleotide + ATP ⇌ diphosphate(3-) + deamido-NAD(2-) in the intracellular. ATP:nicotinamide-nucleotide adenylyltransferase (EC 2.7.7.1, 2.7.7.18), encoded by BT_2011 or MetaCyc_GJXV_2050_MONOMER. KEGG R03005.
- H(+) + nicotinate + 5-phosphoribosyl diphosphate ⇌ diphosphate(3-) + nicotinate beta-D-ribonucleotide in the intracellular. Nicotinate D-ribonucleotide:diphosphate phosphoribosyltransferase (EC 2.4.2.11), encoded by BT_1913 or MetaCyc_GJXV_1952_MONOMER. KEGG R01724.
- H2O + beta-nicotinamide D-ribonucleotide ⇌ NH4(+) + nicotinate beta-D-ribonucleotide in the intracellular. Nicotinamide-D-ribonucleotide amidohydrolase (EC 3.5.1.42), encoded by MetaCyc_GJXV_933_MONOMER. KEGG R02322.
- H2O + nicotinamide ⇌ NH4(+) + nicotinate in the intracellular. Nicotinamide amidohydrolase (EC 3.5.1.19), encoded by MetaCyc_GJXV_3687_MONOMER. KEGG R01268.
- NADPH + NAD(+) ⇌ NADH(2-) + NADP(+) in the intracellular. NADPH:NAD+ oxidoreductase (EC 1.6.1.1, 1.6.1.2), encoded by BT_3917. KEGG R00112.
- H2O + NADP(+) ⇌ NAD(+) + phosphate in the intracellular. NADP+ 2'-phosphohydrolase (EC 3.1.3.-), encoded by MetaCyc_GJXV_4080_MONOMER. KEGG R00118.
- H2O + NAD(+) ⇌ H(+) + nicotinamide + ADP-D-ribose in the intracellular. NAD nucleosidase, mitochondrial (EC 3.2.2.5, 3.2.2.6, 3.5.1.-), no gene assigned. KEGG R00102.
- H(+) + nicotinamide + alpha-D-ribose 1-phosphate(2-) ⇌ beta-nicotinamide D-riboside + phosphate in the intracellular. N-Ribosylnicotinamide:orthophosphate ribosyltransferase (EC 2.4.2.1), encoded by BT_1881. KEGG R02294.
- H2O + beta-nicotinamide D-ribonucleotide ⇌ beta-nicotinamide D-riboside + phosphate in the intracellular. Nicotinamide ribonucleotide phosphohydrolase (EC 3.1.3.5), encoded by BT_4003. KEGG R02323.
- H2O + beta-nicotinamide D-ribonucleotide ⇌ H(+) + nicotinamide + D-ribose 5-phosphate in the intracellular. Nicotinamide D-ribonucleotide phosphoribohydrolase (EC 3.2.2.14), no gene assigned. KEGG R01270.
- Iminoaspartate + glycerone phosphate ⇌ 2 H2O + quinolinate(2-) + phosphate in the intracellular. glycerone phosphate:iminosuccinate alkyltransferase (cyclizing) (EC 2.5.1.72), encoded by BT_3164 or MetaCyc_GJXV_3228_MONOMER. KEGG R04292.

Genes: BT_1544, BT_3184, MetaCyc_GJXV_3248_MONOMER, BT_3164, MetaCyc_GJXV_3228_MONOMER, BT_1560, MetaCyc_GJXV_1589_MONOMER, BT_4003, BT_1881, BT_2011, MetaCyc_GJXV_2050_MONOMER, BT_0205, MetaCyc_GJXV_206_MONOMER, BT_1913, MetaCyc_GJXV_1952_MONOMER, MetaCyc_GJXV_1573_MONOMER, BT_3917, MetaCyc_GJXV_3993_MONOMER, MetaCyc_GJXV_933_MONOMER, MetaCyc_GJXV_3687_MONOMER, MetaCyc_GJXV_4080_MONOMER